One subsystem of Path2Models BMID000000141758, a genome-scale metabolic model of Bradyrhizobium sp. (strain BTAi1 / ATCC BAA-1182): 23 reactions and 64 genes.
The model assigns no subsystems; reactions are grouped by the KEGG pathway of their KEGG reaction, so a group may be only a fragment of its pathway. Arrows are two-way because the pipeline did not curate directions.

- H(+) + uracil + NADPH ⇌ NADP(+) + 5,6-dihydrouracil in the intracellular. 5,6-Dihydrouracil:NADP+ oxidoreductase (EC 1.3.1.1, 1.3.1.2), encoded by BBta_6035 or MetaCyc_GJBR_5777_MONOMER.
- H2O + 5,6-dihydrouracil ⇌ H(+) + N-carbamoyl-beta-alaninate in the intracellular. 5,6-Dihydrouracil amidohydrolase (EC 3.5.2.2), encoded by BBta_2108 or BBta_6029 or BBta_6542 or MetaCyc_GJBR_2310_MONOMER or MetaCyc_GJBR_2021_MONOMER or MetaCyc_GJBR_5771_MONOMER or MetaCyc_GJBR_6276_MONOMER.
- 2 H(+) + H2O + N-carbamoyl-beta-alaninate ⇌ CO(2) + beta-alanine zwitterion + NH4(+) in the intracellular. N-Carbamoyl-beta-alanine amidohydrolase (EC 3.5.1.6), encoded by BBta_2595.
- H(+) + diphosphate(3-) + AMP + (R)-pantothenate ⇌ beta-alanine zwitterion + ATP + (R)-pantoate in the intracellular. (R)-Pantoate:beta-alanine ligase (AMP-forming) (EC 6.3.2.1), encoded by BBta_4783 or MetaCyc_GJBR_4576_MONOMER.
- H2O + (R)-pantothenate ⇌ beta-alanine zwitterion + (R)-pantoate in the intracellular. Pantothenate amidohydrolase (EC 3.5.1.22), encoded by BBta_4783.
- H(+) + NADPH + 2-dehydropantoate ⇌ NADP(+) + (R)-pantoate in the intracellular. (R)-Pantoate:NADP+ 2-oxidoreductase (EC 1.1.1.169), encoded by BBta_0313 or MetaCyc_GJBR_305_MONOMER.
- H(+) + 2-acetyllactate + NADPH ⇌ NADP(+) + 2,3-dihydroxy-3-methylbutanoate in the intracellular. 2,3-Dihydroxy-3-methylbutanoate:NADP+ oxidoreductase (isomerizing) (EC 1.1.1.86), encoded by BBta_6082 or MetaCyc_GJBR_5825_MONOMER.
- 2,3-dihydroxy-3-methylbutanoate ⇌ H2O + 3-methyl-2-oxobutanoate in the intracellular. 2,3-Dihydroxy-3-methylbutanoate hydro-lyase (EC 4.2.1.9), encoded by BBta_0539 or BBta_2132 or BBta_2674 or BBta_2834 or BBta_3551 or BBta_4456 or BBta_5433 or MetaCyc_GJBR_521_MONOMER or MetaCyc_GJBR_2045_MONOMER or MetaCyc_GJBR_2546_MONOMER or MetaCyc_GJBR_2693_MONOMER or MetaCyc_GJBR_3384_MONOMER or MetaCyc_GJBR_4252_MONOMER or MetaCyc_GJBR_5193_MONOMER.
- 3-methyl-2-oxobutanoate + L-glutamate ⇌ L-valine zwitterion + 2-oxoglutarate in the intracellular. L-Valine:2-oxoglutarate aminotransferase (EC 2.6.1.42, 2.6.1.6), encoded by BBta_0618 or BBta_1739 or MetaCyc_GJBR_592_MONOMER or MetaCyc_GJBR_1667_MONOMER.
- (6R)-5,10-methylenetetrahydrofolate + H2O + 3-methyl-2-oxobutanoate ⇌ (6S)-5,6,7,8-tetrahydrofolate + 2-dehydropantoate in the intracellular. 5,10-Methylenetetrahydrofolate:3-methyl-2-oxobutanoate hydroxymethyltransferase (EC 2.1.2.11), encoded by BBta_3771 or MetaCyc_GJBR_3597_MONOMER.
- H(+) + 2 pyruvate ⇌ CO(2) + 2-acetyllactate in the intracellular. pyruvate:pyruvate acetaldehydetransferase (decarboxylating) (EC 2.2.1.6, 4.1.3.18), encoded by BBta_1253 or BBta_2028 or BBta_2937 or BBta_4075 or BBta_4676 or BBta_6085 or BBta_6087 or BBta_6653 or MetaCyc_GJBR_1208_MONOMER or MetaCyc_GJBR_1944_MONOMER or MetaCyc_GJBR_3894_MONOMER or MetaCyc_GJBR_5828_MONOMER or MetaCyc_GJBR_5830_MONOMER.
- H(+) + N-[(R)-4-phosphonatopantothenoyl]-L-cysteinate ⇌ CO(2) + D-pantetheine 4'-phosphate in the intracellular. N-[(R)-4'-Phosphopantothenoyl]-L-cysteine carboxy-lyase (EC 4.1.1.36), encoded by BBta_0083 or MetaCyc_GJBR_79_MONOMER.
- H(+) + D-pantetheine 4'-phosphate + ADP ⇌ pantetheine + ATP in the intracellular. ATP:pantothenate 4'-phosphotransferase (EC 2.7.1.33, 2.7.1.34), encoded by BBta_0140.
- H(+) + ATP + D-pantetheine 4'-phosphate ⇌ diphosphate(3-) + 3'-dephospho-CoA(2-) in the intracellular. ATP:pantetheine-4'-phosphate adenylyltransferase (EC 2.7.7.3), encoded by BBta_4369 or MetaCyc_GJBR_4171_MONOMER.
- H(+) + CoA + ADP ⇌ ATP + 3'-dephospho-CoA(2-) in the intracellular. ATP:dephospho-CoA 3'-phosphotransferase (EC 2.7.1.24), encoded by BBta_0159 or MetaCyc_GJBR_152_MONOMER.
- H2O + 3'-dephospho-CoA(2-) ⇌ 2 H(+) + AMP + D-pantetheine 4'-phosphate in the intracellular. Dephospho-CoA nucleotidohydrolase (EC 3.6.1.9), encoded by BBta_4369.
- H2O + holo-[acyl-carrier protein] ⇌ apo-[acyl-carrier protein] + D-pantetheine 4'-phosphate in the intracellular. [Acyl-carrier-protein] 4'-pantetheine-phosphohydrolase (EC 3.1.4.14), encoded by MetaCyc_GJBR_2536_MONOMER or MetaCyc_GJBR_4595_MONOMER.
- CoA + apo-[acyl-carrier protein] ⇌ adenosine 3',5'-bisphosphate + holo-[acyl-carrier protein] in the intracellular. CoA:apo-[acyl-carrier-protein] pantetheinephosphotransferase (EC 2.7.8.-, 2.7.8.7), encoded by BBta_4685 or BBta_7693 or MetaCyc_GJBR_7381_MONOMER or MetaCyc_GJBR_4481_MONOMER.
- H(+) + diphosphate(3-) + AMP + N-[(R)-4-phosphonatopantothenoyl]-L-cysteinate ⇌ ATP + (R)-4'-phosphopantothenate + L-cysteine zwitterion in the intracellular. (R)-4'-Phosphopantothenate:L-cysteine ligase (EC 6.3.2.5), encoded by BBta_0083.
- (R)-4'-phosphopantothenate + L-cysteine zwitterion + CTP(3-) ⇌ H(+) + diphosphate(3-) + CMP + N-[(R)-4-phosphonatopantothenoyl]-L-cysteinate in the intracellular. (R)-4'-Phosphopantothenate:L-cysteine ligase (EC 6.3.2.5), encoded by BBta_0083 or MetaCyc_GJBR_79_MONOMER.
- H(+) + N-[(R)-4-phosphonatopantothenoyl]-L-cysteinate + ADP ⇌ ATP + N-[(R)-pantothenoyl]-L-cysteinate in the intracellular. ATP:pantothenate 4'-phosphotransferase (EC 2.7.1.33), encoded by BBta_0140.
- H(+) + (R)-4'-phosphopantothenate + ADP ⇌ ATP + (R)-pantothenate in the intracellular. ATP:pantothenate 4'-phosphotransferase (EC 2.7.1.33), encoded by BBta_0140 or MetaCyc_GJBR_133_MONOMER.
- H(+) + NADH(2-) + uracil ⇌ 5,6-dihydrouracil + NAD(+) in the intracellular. 5,6-Dihydrouracil:NAD+ oxidoreductase (EC 1.3.1.1), encoded by BBta_6035 or MetaCyc_GJBR_6608_MONOMER or MetaCyc_GJBR_5777_MONOMER.

Genes: BBta_6035, MetaCyc_GJBR_5777_MONOMER, BBta_2108, BBta_6029, BBta_6542, MetaCyc_GJBR_2310_MONOMER, MetaCyc_GJBR_2021_MONOMER, MetaCyc_GJBR_5771_MONOMER, MetaCyc_GJBR_6276_MONOMER, BBta_2595, BBta_0618, BBta_1739, MetaCyc_GJBR_592_MONOMER, MetaCyc_GJBR_1667_MONOMER, BBta_0539, BBta_2132, BBta_2674, BBta_2834, BBta_3551, BBta_4456, BBta_5433, MetaCyc_GJBR_521_MONOMER, MetaCyc_GJBR_2045_MONOMER, MetaCyc_GJBR_2546_MONOMER, MetaCyc_GJBR_2693_MONOMER, MetaCyc_GJBR_3384_MONOMER, MetaCyc_GJBR_4252_MONOMER, MetaCyc_GJBR_5193_MONOMER, BBta_1253, BBta_2028, BBta_2937, BBta_4075, BBta_4676, BBta_6085, BBta_6087, BBta_6653, MetaCyc_GJBR_1208_MONOMER, MetaCyc_GJBR_1944_MONOMER, MetaCyc_GJBR_3894_MONOMER, MetaCyc_GJBR_5828_MONOMER, MetaCyc_GJBR_5830_MONOMER, BBta_4783, MetaCyc_GJBR_4576_MONOMER, BBta_0159, MetaCyc_GJBR_152_MONOMER, BBta_4685, BBta_7693, MetaCyc_GJBR_7381_MONOMER, MetaCyc_GJBR_4481_MONOMER, BBta_0140, BBta_0083, MetaCyc_GJBR_79_MONOMER, MetaCyc_GJBR_133_MONOMER, BBta_0313, MetaCyc_GJBR_305_MONOMER, BBta_3771, MetaCyc_GJBR_3597_MONOMER, BBta_6082, MetaCyc_GJBR_5825_MONOMER, BBta_4369, MetaCyc_GJBR_4171_MONOMER, MetaCyc_GJBR_6608_MONOMER, MetaCyc_GJBR_2536_MONOMER, MetaCyc_GJBR_4595_MONOMER

Subsystem: Pantothenate and CoA biosynthesis